One subsystem of W291_S157.asm1 (Gibbons-Lab/2023_cdiff_venturelli), a genome-scale metabolic model of an organism or community that the file does not name: 4 reactions and 4 genes.
The model file names no subsystems; reactions are grouped by the subsystem or pathway that their identifiers have in BiGG, VMH, KEGG or MetaCyc, so a group may be only a fragment of its pathway.

reaction | equation | compartment | EC | gene rule | PMID
GDOCBIK | Adenosyl cobinamide + GTP ⇌ Adenosyl cobinamide phosphate + GDP + H+ | cytosol | - | W291_S157_k141_77_21 | -
P9DH | Menaquinone 8 + Protoporphyrinogen IX → 4 H+ + Menaquinol 8 + Protoporphyrin | cytosol | - | W291_S157_k141_120_41 | -
SAMU3 | S-Adenosyl-L-methionine + 7 H+ + Uroporphyrinogen III → S-Adenosyl-L-homocysteine + Precorrin-1 | cytosol | - | W291_S157_k141_77_1 or W291_S157_k141_77_3 | -
ALMPC | S-Adenosyl-L-methionine + Precorrin-1 → S-Adenosyl-L-homocysteine + Dihydrosirohydrochlorin + 8 H+ | cytosol | - | W291_S157_k141_77_3 | -

Genes: W291_S157_k141_77_3, W291_S157_k141_77_21, W291_S157_k141_120_41, W291_S157_k141_77_1

Subsystem: Vitamin B12 and protoheme metabolism